One subsystem of 228574.0 (lanl/friendlyNets), a genome-scale metabolic model of Paenibacillus lactis: 6 reactions and 10 genes.
The model file names no subsystems; reactions are grouped by the subsystem or pathway that their identifiers have in BiGG, VMH, KEGG or MetaCyc, so a group may be only a fragment of its pathway.

1. sn-Glycero-3-phosphocholine glycerophosphohydrolase, EC 3.1.4.2, 3.1.4.46
   Glycerophosphocholine + H2O -> Choline + H+ + Glycerol-3-phosphate  (cytosol)
   Genes: SJW72_RS25395 or SJW72_RS21705 or SJW72_RS07365 or SJW72_RS20565 or SJW72_RS05390 or SJW72_RS26720 or SJW72_RS29900

2. sn-Glycerol-3-phosphate:NADP+ 2-oxidoreductase, EC 1.1.1.94
   NADP + Glycerol-3-phosphate <-> NADPH + H+ + Glycerone-phosphate  (cytosol)
   Genes: SJW72_RS17925

3. sn-Glycerol-3-phosphate:NAD+ 2-oxidoreductase, EC 1.1.1.8, 1.1.1.94
   NAD + Glycerol-3-phosphate <-> NADH + H+ + Glycerone-phosphate  (cytosol)
   Genes: SJW72_RS17925

4. sn-Glycerol-3-phosphate:(acceptor) 2-oxidoreductase, EC 1.1.5.3, 1.1.99.5
   FAD + H+ + Glycerol-3-phosphate <-> Glycerone-phosphate + FADH2  (cytosol)
   Genes: SJW72_RS05215 or SJW72_RS07280

5. CTP:sn-glycerol-3-phosphate cytidylyltransferase, EC 2.7.7.39
   CTP + Glycerol-3-phosphate -> PPi + CDPglycerol  (cytosol)

6. sn-Glycero-3-phosphoethanolamine glycerophosphohydrolase, EC 3.1.4.2, 3.1.4.46
   Glycerophosphoethanolamine + H2O -> Aminoethanol + H+ + Glycerol-3-phosphate  (cytosol)
   Genes: SJW72_RS25395 or SJW72_RS21705 or SJW72_RS07365 or SJW72_RS20565 or SJW72_RS05390 or SJW72_RS26720 or SJW72_RS29900

Genes: SJW72_RS17925, SJW72_RS25395, SJW72_RS21705, SJW72_RS07365, SJW72_RS20565, SJW72_RS05390, SJW72_RS26720, SJW72_RS29900, SJW72_RS05215, SJW72_RS07280

Subsystem: Glycerophospholipid metabolism